beta-Lactam resistance - Legionella pneumophila subsp. pneumophila HL06041035 (serogroup 1)
KEGG pathway lph01501
Organism: Legionella pneumophila subsp. pneumophila HL06041035 (serogroup 1) (Prokaryotes > Bacteria > other Gammaproteobacteria > Legionella)
Derived from the reference map by orthology, which does not show that the pathway is active here.
Class: Human Diseases > Drug resistance: antimicrobial

## Interactions and regulation (reference wiring, genes placed by orthology)
  LPV_1018 [nagZ] indirectly inhibits LPV_1874 [blaI].
  ampC inhibits beta-Lactam antibiotics.
  beta-Lactam antibiotics inhibits mrcA, mrdA, ftsI and the complex of lmxF/LPV_0844 [acrB] + LPV_0845 [acrA] + tolC/LPV_3297 [tolC].
  beta-Lactam antibiotics indirectly activates LPV_0922 [ampG].
  LPV_0922 [ampG] indirectly activates LPV_1018 [nagZ].
  LPV_1872 [blaOXA-29] inhibits beta-Lactam antibiotics.

## Genes
  LPV_1018: Glycosyl hydrolase, family 3 [K01207; EC 3.2.1.52]
  ampC (LPV_2729): beta-lactamase class C [K01467; EC 3.5.2.6]
  LPV_1874: BlaI family transcriptional regulator, penicillinase repressor [K02171]
  LPV_0845: membrane fusion protein, multidrug efflux system [K03585]
  ftsI (LPV_1052): transpeptidase involved in septal peptidoglycan synthesis (penicillin-binding protein 3) [K03587; EC 3.4.16.4]
  mrcA (LPV_1062): fused penicillin-binding protein 1a: murein transglycosylase; murein transpeptidase [K05366; EC 2.4.99.28, 3.4.16.4]
  mrdA (LPV_1489): transpeptidase involved in peptidoglycan synthesis (penicillin-binding protein 2) [K05515; EC 3.4.16.4]
  LPV_0922: MFS transporter, PAT family, beta-lactamase induction signal transducer AmpG [K08218]
  tolC (LPV_0822): outer membrane protein [K12340]
  LPV_3297: outer membrane protein [K12340]
  LPV_0844: multidrug efflux pump [K18138]
  lmxF (LPV_2847): multidrug efflux pump [K18138]
  LPV_1872: beta-lactamase class D OXA-29 [K22352; EC 3.5.2.6]
